One subsystem of akk_GCF_023516715.1 (Zhangjyfree/fast-mic-manuscript), a genome-scale metabolic model of an organism or community that the file does not name: 10 reactions and 10 genes.

1. hydrogen-carbonate:L-glutamine amido-ligase (ADP-forming, carbamate-phosphorylating), EC 6.3.5.5
   H2O + 2 ATP + L-Glutamine + H2CO3 => Phosphate + 2 H+ + 2 ADP + Carbamoylphosphate + L-Glutamate  (cytosol)
   Genes: NZ_JAMGSI010000002_1_1036 and (NZ_JAMGSI010000002_1_1037 or NZ_JAMGSI010000002_1_752)
   KEGG R00575; MetaNetX MNXR96485

2. Acetyl-CoA:L-glutamate N-acetyltransferase, EC 2.3.1.1
   Acetyl-CoA + L-Glutamate => H+ + CoA + N-Acetyl-L-glutamate  (cytosol)
   Genes: NZ_JAMGSI010000001_1_236 or NZ_JAMGSI010000002_1_443
   KEGG R00259; MetaNetX MNXR95259

3. ATP:N-acetyl-L-glutamate 5-phosphotransferase, EC 2.7.2.8
   ATP + N-Acetyl-L-glutamate <=> ADP + n-acetylglutamyl-phosphate  (cytosol)
   Genes: NZ_JAMGSI010000002_1_87
   KEGG R02649; MetaNetX MNXR95256

4. N-acetyl-L-glutamate-5-semialdehyde:NADP+ 5-oxidoreductase (phosphrylating), EC 1.2.1.38
   Phosphate + NADP + 2-Acetamido-5-oxopentanoate <=> H+ + NADPH + n-acetylglutamyl-phosphate  (cytosol)
   Genes: NZ_JAMGSI010000001_1_235
   KEGG R03443; MetaNetX MNXR95530

5. N2-Acetyl-L-ornithine:L-glutamate N-acetyltransferase, EC 2.3.1.35
   L-Glutamate + N-Acetylornithine => N-Acetyl-L-glutamate + Ornithine  (cytosol)
   Genes: NZ_JAMGSI010000001_1_236
   KEGG R02282; MetaNetX MNXR102221

6. Carbamoyl-phosphate:L-ornithine carbamoyltransferase, EC 2.1.3.3
   Carbamoylphosphate + Ornithine => Phosphate + H+ + Citrulline  (cytosol)
   Genes: NZ_JAMGSI010000001_1_590
   KEGG R01398; MetaNetX MNXR102137

7. L-Citrulline:L-aspartate ligase (AMP-forming), EC 6.3.4.5
   ATP + L-Aspartate + Citrulline => PPi + 2 H+ + AMP + L-Argininosuccinate  (cytosol)
   Genes: NZ_JAMGSI010000002_1_808
   MetaNetX MNXR95949

8. 2-(Nomega-L-arginino)succinate arginine-lyase (fumarate-forming), EC 4.3.2.1
   L-Argininosuccinate <=> Fumarate + L-Arginine  (cytosol)
   Genes: NZ_JAMGSI010000002_1_443
   MetaNetX MNXR95948

9. N2-Acetyl-L-ornithine:2-oxoglutarate aminotransferase, EC 2.6.1.11
   2-Oxoglutarate + N-Acetylornithine <=> L-Glutamate + 2-Acetamido-5-oxopentanoate  (cytosol)
   Genes: NZ_JAMGSI010000002_1_410
   KEGG R02283; MetaNetX MNXR95388

10. rxn07456, EC 6.3.5.5
   NH3 + 2 ATP + H2CO3 => Phosphate + 2 H+ + 2 ADP + Carbamoylphosphate  (cytosol)
   Genes: NZ_JAMGSI010000002_1_1036 and (NZ_JAMGSI010000002_1_1037 or NZ_JAMGSI010000002_1_752)
   KEGG R07641; MetaNetX MNXR96486

Subsystem: L-arginine biosynthesis II (acetyl cycle)